Tetrahydromonapterin Biosynthesis (SMP0485930)

Organism: Escherichia coli O26:H11 str. 11368
Category: Metabolite Pathway / Metabolic
Propagated by homology from SMP0002057

Description
This pathway demonstrates the biosynthesis of tetrahydromonapterin in E.coli. However, it is still unclear about biological role of tetrahydromonapterin. GTP cyclohydrolase 1 generates formic acid and 7,8-dihydroneopterin 3'-triphosphate with cofactor GTP and water. 7,8-dihydroneopterin 3'-triphosphate is converted to dihydromonapterin-triphosphate by d-erythro-7,8-dihydroneopterin triphosphate epimerase (folX). Later, dihydromonapterin-triphosphate is hydroxylated to dihydromethysticin, and eventually form tetrahydromonapterin via dihydromonapterin reductase (folM) with cofactor NADPH.

References
PMID 1665332, PMID 8304099, PMID 9278503, PMID 9006053, PMID 9182560, PMID 9205837, PMID 9097039, PMID 16738553